One subsystem of IAI1 (PaulineGHG/aucomana), a genome-scale metabolic model of an organism or community that the file does not name: 3 reactions and 3 genes.

1. 2-oxo-carboxylic acid reductase (glyoxalate reductase) (2-ketoaldonate reductase)
   2-keto-D-gluconate + NADPH + H+ -> D-gluconate + NADP+  (cytosol)
   Genes: ECIAI1_3718

2. 2,5-diketo-D-gluconate reductase A
   2-keto-D-gluconate + NADP+ <-> H+ + NADPH + 2,5-didehydro-D-gluconate  (cytosol)
   Genes: (ECIAI1_3161) or (ECIAI1_0215)

3. 2,5-diketo-D-gluconate reductase A
   2,5-didehydro-D-gluconate + NADPH + H+ -> 2-keto-L-gulonate + NADP+  (cytosol)
   Genes: (ECIAI1_3161) or (ECIAI1_0215)

Subsystem: ketogluconate metabolism